A KEGG organism pathway
Organism: Rodentibacter haemolyticus (Prokaryotes > Bacteria > other Gammaproteobacteria > Rodentibacter)
Genes are placed on KEGG's reference pathway by orthology. The organism may not use every step.
Only part of this genome's gene assignments is listed here.

Reaction sequence 1
1. Pyruvate => (S)-2-Acetolactate. (S)-2-Acetolactate + CO2 <=> 2 Pyruvate (R00226, EC 2.2.1.6). Catalysed by acetolactate synthase I/II/III large subunit: IHV77_07220, IHV77_10615; acetolactate synthase I/III small subunit: ilvN (IHV77_10620); acetolactate synthase II small subunit: ilvM (IHV77_07215).
2. (S)-2-Acetolactate <=> 3-Hydroxy-3-methyl-2-oxobutanoic acid (R05071, EC 1.1.1.86). Catalysed by ketol-acid reductoisomerase: ilvC (IHV77_07135).
3. 3-Hydroxy-3-methyl-2-oxobutanoic acid => (R)-2,3-Dihydroxy-3-methylbutanoate. (R)-2,3-Dihydroxy-3-methylbutanoate + NADP+ <=> 3-Hydroxy-3-methyl-2-oxobutanoic acid + NADPH + H+ (R04440, EC 1.1.1.86). Catalysed by ketol-acid reductoisomerase: ilvC.
- Alternative to steps 2-3: (S)-2-Acetolactate => (R)-2,3-Dihydroxy-3-methylbutanoate. (R)-2,3-Dihydroxy-3-methylbutanoate + NADP+ <=> (S)-2-Acetolactate + NADPH + H+ (R04439, EC 1.1.1.86). Catalysed by ketol-acid reductoisomerase: ilvC.
4. (R)-2,3-Dihydroxy-3-methylbutanoate => 3-Methyl-2-oxobutanoic acid. (R)-2,3-Dihydroxy-3-methylbutanoate <=> 3-Methyl-2-oxobutanoic acid + H2O (R04441, EC 4.2.1.9). Catalysed by dihydroxy-acid dehydratase: ilvD (IHV77_07210).
5. 3-Methyl-2-oxobutanoic acid <=> L-Valine. L-Valine + 2-Oxoglutarate <=> 3-Methyl-2-oxobutanoic acid + L-Glutamate (R01214, EC 2.6.1.42). Catalysed by branched-chain amino acid aminotransferase: IHV77_02180.
6. New starting compound: 2-Oxobutanoate => (S)-2-Aceto-2-hydroxybutanoate. Pyruvate + 2-Oxobutanoate <=> (S)-2-Aceto-2-hydroxybutanoate + CO2 (R08648, EC 2.2.1.6). Catalysed by acetolactate synthase I/II/III large subunit: IHV77_07220, IHV77_10615; acetolactate synthase I/III small subunit: ilvN; acetolactate synthase II small subunit: ilvM.
7. (S)-2-Aceto-2-hydroxybutanoate <=> (R)-3-Hydroxy-3-methyl-2-oxopentanoate (R05069, EC 1.1.1.86). Catalysed by ketol-acid reductoisomerase: ilvC.
8. (R)-3-Hydroxy-3-methyl-2-oxopentanoate => (R)-2,3-Dihydroxy-3-methylpentanoate. (R)-2,3-Dihydroxy-3-methylpentanoate + NADP+ <=> (R)-3-Hydroxy-3-methyl-2-oxopentanoate + NADPH + H+ (R05068, EC 1.1.1.86). Catalysed by ketol-acid reductoisomerase: ilvC.
9. (R)-2,3-Dihydroxy-3-methylpentanoate => (S)-3-Methyl-2-oxopentanoic acid. (R)-2,3-Dihydroxy-3-methylpentanoate <=> (S)-3-Methyl-2-oxopentanoic acid + H2O (R05070, EC 4.2.1.9). Catalysed by dihydroxy-acid dehydratase: ilvD.
10. (S)-3-Methyl-2-oxopentanoic acid <=> L-Isoleucine. L-Isoleucine + 2-Oxoglutarate <=> (S)-3-Methyl-2-oxopentanoic acid + L-Glutamate (R02199, EC 2.6.1.42). Catalysed by branched-chain amino acid aminotransferase: IHV77_02180.

Reaction sequence 2
1. 3-Methyl-2-oxobutanoic acid + Acetyl-CoA => alpha-Isopropylmalate. alpha-Isopropylmalate + CoA <=> Acetyl-CoA + 3-Methyl-2-oxobutanoic acid + H2O (R01213, EC 2.3.3.13). Catalysed by 2-isopropylmalate synthase: leuA (IHV77_07720).
2. alpha-Isopropylmalate => (2R,3S)-3-Isopropylmalate. alpha-Isopropylmalate <=> 2-Isopropylmaleate + H2O (R03968, EC 4.2.1.33). Catalysed by 3-isopropylmalate/(R)-2-methylmalate dehydratase large subunit: leuC (IHV77_07710); 3-isopropylmalate/(R)-2-methylmalate dehydratase small subunit: leuD (IHV77_07705). Then: (2R,3S)-3-Isopropylmalate <=> 2-Isopropylmaleate + H2O (R04001, EC 4.2.1.33). Catalysed by 3-isopropylmalate/(R)-2-methylmalate dehydratase large subunit: leuC; 3-isopropylmalate/(R)-2-methylmalate dehydratase small subunit: leuD.
3. (2R,3S)-3-Isopropylmalate => 4-Methyl-2-oxopentanoate. (2R,3S)-3-Isopropylmalate + NAD+ <=> (2S)-2-Isopropyl-3-oxosuccinate + NADH + H+ (R04426, EC 1.1.1.85). Catalysed by 3-isopropylmalate dehydrogenase: leuB (IHV77_07715). Then: 4-Methyl-2-oxopentanoate + CO2 <=> (2S)-2-Isopropyl-3-oxosuccinate (R01652). Non-enzymatic.

Reaction sequence 3 (genes listed for only part of it)
1. Pyruvate => (R)-2-Methylmalate. Reaction R07399.
2. (R)-2-Methylmalate => 2-Methylmaleate. (R)-2-Methylmalate <=> 2-Methylmaleate + H2O (R03896, EC 4.2.1.35). Catalysed by 3-isopropylmalate/(R)-2-methylmalate dehydratase large subunit: leuC; 3-isopropylmalate/(R)-2-methylmalate dehydratase small subunit: leuD.
3. 2-Methylmaleate => D-erythro-3-Methylmalate. 2-Methylmaleate + H2O <=> D-erythro-3-Methylmalate (R03898, EC 4.2.1.35). Catalysed by 3-isopropylmalate/(R)-2-methylmalate dehydratase large subunit: leuC; 3-isopropylmalate/(R)-2-methylmalate dehydratase small subunit: leuD.
4. D-erythro-3-Methylmalate => 2-Oxobutanoate. 2-Oxobutanoate + CO2 + NADH + H+ <=> D-erythro-3-Methylmalate + NAD+ (R00994, EC 1.1.1.85). Catalysed by 3-isopropylmalate dehydrogenase: leuB.

Further reactions
- Citrate => cis-Aconitate. Citrate <=> cis-Aconitate + H2O (R01325, EC 4.2.1.3). Catalysed by aconitate hydratase 2 / 2-methylisocitrate dehydratase: acnB (IHV77_08625).
- cis-Aconitate => Isocitrate. Isocitrate <=> cis-Aconitate + H2O (R01900, EC 4.2.1.3). Catalysed by aconitate hydratase 2 / 2-methylisocitrate dehydratase: acnB.
- Citrate <=> Isocitrate (R01324, EC 4.2.1.3). Catalysed by aconitate hydratase 2 / 2-methylisocitrate dehydratase: acnB.
- L-Aspartate => 4-Phospho-L-aspartate. ATP + L-Aspartate <=> ADP + 4-Phospho-L-aspartate (R00480, EC 2.7.2.4). Catalysed by aspartate kinase: lysC (IHV77_10845).
- 4-Phospho-L-aspartate => L-Aspartate 4-semialdehyde. L-Aspartate 4-semialdehyde + Orthophosphate + NADP+ <=> 4-Phospho-L-aspartate + NADPH + H+ (R02291, EC 1.2.1.11). Catalysed by aspartate-semialdehyde dehydrogenase: asd (IHV77_07275).
- 2-Oxoglutarate <=> L-Glutamate. L-Alanine + 2-Oxoglutarate <=> Pyruvate + L-Glutamate (R00258, EC 2.6.1.2). Catalysed by alanine-synthesizing transaminase: IHV77_03445.
- Links 2-Oxoglutarate + L-Phenylalanine and L-Glutamate + Phenylpyruvate. L-Phenylalanine + 2-Oxoglutarate <=> Phenylpyruvate + L-Glutamate (R00694, EC 2.6.1.1). Catalysed by aspartate aminotransferase: IHV77_11300.
- Links 2-Oxoglutarate + L-Tyrosine and L-Glutamate + 3-(4-Hydroxyphenyl)pyruvate. L-Tyrosine + 2-Oxoglutarate <=> 3-(4-Hydroxyphenyl)pyruvate + L-Glutamate (R00734, EC 2.6.1.1). Catalysed by aspartate aminotransferase: IHV77_11300.
- 2-Oxoglutarate => Succinyl-CoA. 2-Oxoglutarate + CoA + NAD+ <=> Succinyl-CoA + CO2 + NADH + H+ (R08549, EC 1.2.1.105). Catalysed by 2-oxoglutarate dehydrogenase E1 component: sucA (IHV77_00305); dihydrolipoyl dehydrogenase: lpdA (IHV77_03225); 2-oxoglutarate dehydrogenase E2 component (dihydrolipoamide succinyltransferase): odhB (IHV77_00300).
- 2-Oxoadipate => Glutaryl-CoA. 2-Oxoadipate + CoA + NAD+ <=> Glutaryl-CoA + CO2 + NADH + H+ (R01933, EC 1.2.1.-). Catalysed by dihydrolipoyl dehydrogenase: lpdA; 2-oxoglutarate dehydrogenase E2 component (dihydrolipoamide succinyltransferase): odhB.
- Pyruvate => Acetyl-CoA. Pyruvate + CoA + NAD+ <=> Acetyl-CoA + CO2 + NADH + H+ (R00209, EC 1.2.1.104). Catalysed by pyruvate dehydrogenase E1 component: aceE (IHV77_03235); dihydrolipoyl dehydrogenase: lpdA; pyruvate dehydrogenase E2 component (dihydrolipoyllysine-residue acetyltransferase): aceF (IHV77_03230).
- 3-Methyl-2-oxobutanoic acid => 2-Methylpropanoyl-CoA. 3-Methyl-2-oxobutanoic acid + CoA + NAD+ <=> 2-Methylpropanoyl-CoA + CO2 + NADH + H+ (R01210, EC 1.2.1.25). Catalysed by dihydrolipoyl dehydrogenase: lpdA.
- 2-Oxobutanoate <=> (S)-2-Aminobutanoate. (S)-2-Aminobutanoate + 2-Oxoglutarate <=> 2-Oxobutanoate + L-Glutamate (R10991, EC 2.6.1.42). Catalysed by branched-chain amino acid aminotransferase: IHV77_02180.
- (S)-3-Methyl-2-oxopentanoic acid => (S)-2-Methylbutanoyl-CoA. (S)-3-Methyl-2-oxopentanoic acid + CoA + NAD+ <=> (S)-2-Methylbutanoyl-CoA + CO2 + NADH + H+ (R03171, EC 1.2.1.25). Catalysed by dihydrolipoyl dehydrogenase: lpdA.
- Oxaloacetate <=> L-Aspartate. L-Aspartate + 2-Oxoglutarate <=> Oxaloacetate + L-Glutamate (R00355, EC 2.6.1.1). Catalysed by aspartate aminotransferase: IHV77_11300.
- alpha-Isopropylmalate => (2R,3S)-3-Isopropylmalate. (2R,3S)-3-Isopropylmalate <=> alpha-Isopropylmalate (R10170, EC 4.2.1.33). Catalysed by 3-isopropylmalate/(R)-2-methylmalate dehydratase large subunit: leuC; 3-isopropylmalate/(R)-2-methylmalate dehydratase small subunit: leuD.
- (2R,3S)-3-Isopropylmalate => 4-Methyl-2-oxopentanoate. (2R,3S)-3-Isopropylmalate + NAD+ <=> 4-Methyl-2-oxopentanoate + CO2 + NADH + H+ (R10052, EC 1.1.1.85). Catalysed by 3-isopropylmalate dehydrogenase: leuB.
- 4-Methyl-2-oxopentanoate <=> L-Leucine. L-Leucine + 2-Oxoglutarate <=> 4-Methyl-2-oxopentanoate + L-Glutamate (R01090, EC 2.6.1.42). Catalysed by branched-chain amino acid aminotransferase: IHV77_02180.
- 4-Methyl-2-oxopentanoate => 3-Methylbutanoyl-CoA. 4-Methyl-2-oxopentanoate + CoA + NAD+ <=> 3-Methylbutanoyl-CoA + CO2 + NADH + H+ (R01651, EC 1.2.1.25). Catalysed by dihydrolipoyl dehydrogenase: lpdA.
- 2-(2'-Methylthio)ethylmalic acid <=> 3-(2'-Methylthio)ethylmalic acid (R08620, EC 4.2.1.170). Catalysed by 3-isopropylmalate/(R)-2-methylmalate dehydratase large subunit: leuC.
- Links 2-Oxo-5-methylthiopentanoic acid and Homomethionine. 2-Oxo-5-methylthiopentanoic acid + L-Amino acid <=> Homomethionine + 2-Oxo acid (R08622, EC 2.6.1.-). Catalysed by branched-chain amino acid aminotransferase: IHV77_02180.
- 2-(3'-Methylthio)propylmalic acid <=> 3-(3'-Methylthio)propylmalic acid (R08624, EC 4.2.1.170). Catalysed by 3-isopropylmalate/(R)-2-methylmalate dehydratase large subunit: leuC.
- Links 2-Oxo-6-methylthiohexanoic acid and Dihomomethionine. 2-Oxo-6-methylthiohexanoic acid + L-Amino acid <=> Dihomomethionine + 2-Oxo acid (R08626, EC 2.6.1.-). Catalysed by branched-chain amino acid aminotransferase: IHV77_02180.
- 2-(4'-Methylthio)butylmalic acid <=> 3-(4'-Methylthio)butylmalic acid (R08628, EC 4.2.1.170). Catalysed by 3-isopropylmalate/(R)-2-methylmalate dehydratase large subunit: leuC.
- 2-(5'-Methylthio)pentylmalic acid <=> 3-(5'-Methylthio)pentylmalic acid (R08634, EC 4.2.1.170). Catalysed by 3-isopropylmalate/(R)-2-methylmalate dehydratase large subunit: leuC.
- 2-(6'-Methylthio)hexylmalic acid <=> 3-(6'-Methylthio)hexylmalic acid (R08641, EC 4.2.1.170). Catalysed by 3-isopropylmalate/(R)-2-methylmalate dehydratase large subunit: leuC.
- 2-(7'-Methylthio)heptylmalic acid <=> 3-(7'-Methylthio)heptylmalic acid (R08645, EC 4.2.1.170). Catalysed by 3-isopropylmalate/(R)-2-methylmalate dehydratase large subunit: leuC.

This pathway is 2-Oxocarboxylic acid metabolism - Rodentibacter haemolyticus.
KEGG pathway rhae01210
Class: Pathway map

Modules complete in this genome
- Valine/isoleucine biosynthesis, pyruvate => valine / 2-oxobutanoate => isoleucine (M00019)
- Citrate cycle, second carbon oxidation, 2-oxoglutarate => oxaloacetate (M00011)
- Leucine biosynthesis, 2-oxoisovalerate => 2-oxoisocaproate (M00432)
- Pyruvate oxidation, pyruvate => acetyl-CoA (M00307)
